TBE6-bin-01 (celawson87/reverseEcology): Alanine, aspartate and glutamate metabolism
Organism: an organism or community that the file does not name
11 reactions and 14 genes.
The model file names no subsystems; reactions are grouped by the subsystem or pathway that their identifiers have in BiGG, VMH, KEGG or MetaCyc, so a group may be only a fragment of its pathway.

- H2O + O2 + L-Aspartate -> NH3 + H2O2 + Oxaloacetate in the cytosol. L-Aspartic acid:oxygen oxidoreductase (deaminating) (EC 1.4.3.16, 1.4.3.2), encoded by TBE6-bin-01_CDS_1959.
- 2-Oxoglutarate + L-Aspartate <-> L-Glutamate + Oxaloacetate in the cytosol. L-Aspartate:2-oxoglutarate aminotransferase (EC 2.6.1.1), encoded by TBE6-bin-01_CDS_2532.
- L-Glutamine + D-fructose-6-phosphate <-> L-Glutamate + D-Glucosamine phosphate in the cytosol. L glutamine D fructose 6 phosphate isomerase deaminating (EC 2.6.1.16), encoded by TBE6-bin-01_CDS_2271 or TBE6-bin-01_CDS_2270.
- 2-Oxoglutarate + GABA <-> L-Glutamate + 4-Oxobutanoate in the cytosol. 4-Aminobutanoate:2-oxoglutarate aminotransferase (EC 2.6.1.19), encoded by TBE6-bin-01_CDS_1927.
- ATP + NH3 + L-Glutamate -> ADP + Phosphate + L-Glutamine + H+ in the cytosol. L-Glutamate:ammonia ligase (ADP-forming) (EC 6.3.1.2), encoded by TBE6-bin-01_CDS_784 or TBE6-bin-01_CDS_2246.
- H2O + L-Glutamine -> NH3 + L-Glutamate in the cytosol. L-Glutamine amidohydrolase (EC 3.5.1.2, 3.5.1.38, 6.3.5.4), encoded by TBE6-bin-01_CDS_2039.
- NADP + 2 L-Glutamate <-> NADPH + 2-Oxoglutarate + L-Glutamine + H+ in the cytosol. L-Glutamate:NADP+ oxidoreductase (transaminating) (EC 1.4.1.13), encoded by TBE6-bin-01_CDS_2458 and TBE6-bin-01_CDS_2457.
- H2O + 2 ATP + CO2 + NH3 <-> 2 ADP + Phosphate + 3 H+ + Carbamoylphosphate in the cytosol. Carbon dioxide ammonia ligase ADP forming carbamate phosphorylating (EC 6.3.4.16, 6.3.4.16-), encoded by TBE6-bin-01_CDS_2291.
- H2O + NAD + L-Alanine <-> NADH + NH3 + Pyruvate + H+ in the cytosol. L-Alanine:NAD+ oxidoreductase (deaminating) (EC 1.4.1.1), encoded by TBE6-bin-01_CDS_2243.
- ATP + L-Aspartate + Citrulline <-> PPi + AMP + 2 H+ + L-Argininosuccinate in the cytosol. L-Citrulline:L-aspartate ligase (AMP-forming) (EC 6.3.4.5), encoded by TBE6-bin-01_CDS_2075.
- L-Argininosuccinate <-> L-Arginine + Fumarate in the cytosol. 2 Nomega L argininosuccinate arginine lyase fumarate forming (EC 4.3.2.1), encoded by TBE6-bin-01_CDS_2594.